One subsystem of E. coli iJR904 (bioasp/meneco-pp), a genome-scale metabolic model of an organism or community that the file does not name: 91 reactions.
The model file names no subsystems; reactions are grouped by the subsystem or pathway that their identifiers have in BiGG, VMH, KEGG or MetaCyc, so a group may be only a fragment of its pathway.

reaction | equation | compartment | EC | gene rule | PMID
3-hydroxyacyl-[acyl-carrier-protein] dehydratase (n-C12:0) | (R)-3-Hydroxydodecanoyl-[acyl-carrier protein] => Trans-Dodec-2-enoyl-[acyl-carrier protein] + H2O | cytosol | 2.3.1.-, 2.3.1.85, 2.3.1.86 | - | -
Enoyl-[acyl-carrier-protein] reductase (NADH) (n-C12:0) | H+ + Nicotinamide adenine dinucleotide - reduced + Trans-Dodec-2-enoyl-[acyl-carrier protein] => Dodecanoyl-ACP (n-C12:0ACP) + Nicotinamide adenine dinucleotide | cytosol | 2.3.1.- | - | -
3-oxoacyl-[acyl-carrier-protein] synthase (n-C14:0) | Dodecanoyl-ACP (n-C12:0ACP) + H+ + Malonyl-[acyl-carrier protein] => CO2 + ACP + 3-Oxotetradecanoyl-[acyl-carrier protein] | cytosol | 2.3.1.86 | - | -
3-oxoacyl-[acyl-carrier-protein] reductase (n-C14:0) | 3-Oxotetradecanoyl-[acyl-carrier protein] + H+ + Nicotinamide adenine dinucleotide phosphate - reduced <=> (R)-3-Hydroxytetradecanoyl-[acyl-carrier protein] + Nicotinamide adenine dinucleotide phosphate | cytosol | 1.1.1.100, 2.3.1.-, 2.3.1.85 | - | -
3-hydroxyacyl-[acyl-carrier-protein] dehydratase (n-C14:0) | (R)-3-Hydroxytetradecanoyl-[acyl-carrier protein] => Trans-Tetradec-2-enoyl-[acyl-carrier protein] + H2O | cytosol | 2.3.1.-, 2.3.1.85, 2.3.1.86 | - | -
Acyl-[acyl-carrier-protein] synthetase (n-C14:0) | ACP + ATP C10H12N5O13P3 + Tetradecanoate (n-C14:0) => Diphosphate + Myristoyl-ACP (n-C14:0ACP) + AMP C10H12N5O7P | cytosol | 6.2.1.20 | - | -
3-oxoacyl-[acyl-carrier-protein] synthase (n-C16:0) | H+ + Malonyl-[acyl-carrier protein] + Myristoyl-ACP (n-C14:0ACP) => CO2 + ACP + 3-Oxohexadecanoyl-[acyl-carrier protein] | cytosol | 2.3.1.86 | - | -
3-oxoacyl-[acyl-carrier-protein] reductase (n-C16:0) | 3-Oxohexadecanoyl-[acyl-carrier protein] + H+ + Nicotinamide adenine dinucleotide phosphate - reduced <=> R-3-hydroxypalmitoyl-[acyl-carrier protein] + Nicotinamide adenine dinucleotide phosphate | cytosol | 1.1.1.100, 2.3.1.-, 2.3.1.85 | - | -
Acyl-[acyl-carrier-protein] synthetase  (n-C18:1) | ACP + ATP C10H12N5O13P3 + Octadecenoate (n-C18:1) => Cis-octadec-11-enoyl-[acyl-carrier protein] (n-C18:1) + Diphosphate + AMP C10H12N5O7P | cytosol | - | - | -
Acyl-[acyl-carrier-protein] synthetase  (n-C18:0) | ACP + ATP C10H12N5O13P3 + Octadecanoate (n-C18:0) => Diphosphate + AMP C10H12N5O7P + Octadecanoyl-ACP (n-C18:0ACP) | cytosol | 6.2.1.20 | - | -
Acyl-[acyl-carrier-protein] synthetase  (n-C12:0) | ACP + ATP C10H12N5O13P3 + Dodecanoate (n-C12:0) => Dodecanoyl-ACP (n-C12:0ACP) + Diphosphate + AMP C10H12N5O7P | cytosol | 6.2.1. | - | -
Fatty-acyl-ACP hydrolase | Dodecanoyl-ACP (n-C12:0ACP) + H2O => Dodecanoate (n-C12:0) + H+ + ACP | cytosol | 3.1.2.21 | - | -
Acyl-[acyl-carrier-protein] synthetase  (n-C10:0) | ACP + ATP C10H12N5O13P3 + Decanoate (n-C10:0) => Decanoyl-ACP (n-C10:0ACP) + Diphosphate + AMP C10H12N5O7P | cytosol | 6.2.1.20 | - | -
Fatty-acyl-ACP hydrolase | Decanoyl-ACP (n-C10:0ACP) + H2O => H+ + ACP + Decanoate (n-C10:0) | cytosol | 3.1.2.21 | - | -
Acyl-[acyl-carrier-protein] synthetase  (n-C8:0) | ACP + ATP C10H12N5O13P3 + Octanoate (n-C8:0) => Octanoyl-ACP (n-C8:0ACP) + Diphosphate + AMP C10H12N5O7P | cytosol | 6.2.1. | - | -
3-oxoacyl-[acyl-carrier-protein] synthase (n-C10:0) | H+ + Malonyl-[acyl-carrier protein] + Octanoyl-ACP (n-C8:0ACP) => CO2 + ACP + 3-Oxodecanoyl-[acyl-carrier protein] | cytosol | 2.3.1.86 | - | -
3-oxoacyl-[acyl-carrier-protein] reductase (n-C10:0) | 3-Oxodecanoyl-[acyl-carrier protein] + H+ + Nicotinamide adenine dinucleotide phosphate - reduced <=> Nicotinamide adenine dinucleotide phosphate + (R)-3-Hydroxydecanoyl-[acyl-carrier protein] | cytosol | 1.1.1.100, 2.3.1.-, 2.3.1.85 | - | -
Fatty-acyl-ACP hydrolase | H2O + Myristoyl-ACP (n-C14:0ACP) => H+ + Tetradecanoate (n-C14:0) + ACP | cytosol | 3.1.2.14 | - | -
3-hydroxyacyl-[acyl-carrier-protein] dehydratase (n-C16:1) | (R)-3-hydroxy-cis-palm-9-eoyl-[acyl-carrier protein] => H2O + Trans-3-cis-9-palmitoleoyl-[acyl-carrier protein] | cytosol | 4.2.1.61 | - | -
Enoyl-[acyl-carrier-protein] reductase (NADPH) (n-C16:1) | H+ + Nicotinamide adenine dinucleotide phosphate - reduced + Trans-3-cis-9-palmitoleoyl-[acyl-carrier protein] => Nicotinamide adenine dinucleotide phosphate + Cis-hexadec-9-enoyl-[acyl-carrier protein] (n-C16:1) | cytosol | 1.3.1.10 | - | -
3-oxoacyl-[acyl-carrier-protein] synthase (n-C18:1) | H+ + Cis-hexadec-9-enoyl-[acyl-carrier protein] (n-C16:1) + Malonyl-[acyl-carrier protein] => CO2 + 3-oxo-cis-vacc-11-enoyl-[acyl-carrier protein] + ACP | cytosol | 2.3.1.179 | - | -
3-oxoacyl-[acyl-carrier-protein] reductase (n-C18:1) | 3-oxo-cis-vacc-11-enoyl-[acyl-carrier protein] + H+ + Nicotinamide adenine dinucleotide phosphate - reduced => Nicotinamide adenine dinucleotide phosphate + (R)-3-hydroxy-cis-vacc-11-enoyl-[acyl-carrier protein] | cytosol | 1.1.1.100 | - | -
3-hydroxyacyl-[acyl-carrier-protein] dehydratase (n-C18:1) | (R)-3-hydroxy-cis-vacc-11-enoyl-[acyl-carrier protein] => H2O + Trans-3-cis-11-vacceoyl-[acyl-carrier protein] | cytosol | 4.2.1.61 | - | -
Enoyl-[acyl-carrier-protein] reductase (NADH) (n-C18:1) | H+ + Nicotinamide adenine dinucleotide - reduced + Trans-3-cis-11-vacceoyl-[acyl-carrier protein] => Cis-octadec-11-enoyl-[acyl-carrier protein] (n-C18:1) + Nicotinamide adenine dinucleotide | cytosol | 1.3.1.9 | - | -
3-oxoacyl-[acyl-carrier-protein] reductase (n-C4:0) | Acetoacetyl-ACP + H+ + Nicotinamide adenine dinucleotide phosphate - reduced <=> Nicotinamide adenine dinucleotide phosphate + (3R)-3-Hydroxyacyl-[acyl-carrier protein] | cytosol | 1.1.1.100 | - | -
3-oxoacyl-[acyl-carrier-protein] reductase (n-C6:0) | 3-Oxohexanoyl-[acyl-carrier protein] + H+ + Nicotinamide adenine dinucleotide phosphate - reduced <=> Nicotinamide adenine dinucleotide phosphate + (R)-3-Hydroxyhexanoyl-[acyl-carrier protein] | cytosol | 1.1.1.100, 2.3.1.-, 2.3.1.85 | - | -
3-hydroxyacyl-[acyl-carrier-protein] dehydratase (n-C6:0) | (R)-3-Hydroxyhexanoyl-[acyl-carrier protein] => Trans-Hex-2-enoyl-[acyl-carrier protein] + H2O | cytosol | 2.3.1.-, 2.3.1.85, 2.3.1.86 | - | -
Enoyl-[acyl-carrier-protein] reductase (NADPH) (n-C6:0) | H+ + Nicotinamide adenine dinucleotide phosphate - reduced + Trans-Hex-2-enoyl-[acyl-carrier protein] => Nicotinamide adenine dinucleotide phosphate + Hexanoyl-ACP (n-C6:0ACP) | cytosol | 2.3.1.86 | - | -
3-oxoacyl-[acyl-carrier-protein] synthase (n-C8:0) | H+ + Hexanoyl-ACP (n-C6:0ACP) + Malonyl-[acyl-carrier protein] => CO2 + ACP + 3-Oxooctanoyl-[acyl-carrier protein] | cytosol | 2.3.1.86 | - | -
3-oxoacyl-[acyl-carrier-protein] reductase (n-C8:0) | 3-Oxooctanoyl-[acyl-carrier protein] + H+ + Nicotinamide adenine dinucleotide phosphate - reduced <=> Nicotinamide adenine dinucleotide phosphate + (R)-3-Hydroxyoctanoyl-[acyl-carrier protein] | cytosol | 1.1.1.100, 2.3.1.-, 2.3.1.85 | - | -
3-hydroxyacyl-[acyl-carrier-protein] dehydratase (n-C8:0) | (R)-3-Hydroxyoctanoyl-[acyl-carrier protein] => H2O + Trans-Oct-2-enoyl-[acyl-carrier protein] | cytosol | 2.3.1.-, 2.3.1.85, 2.3.1.86 | - | -
Enoyl-[acyl-carrier-protein] reductase (NADPH) (n-C8:0) | H+ + Nicotinamide adenine dinucleotide phosphate - reduced + Trans-Oct-2-enoyl-[acyl-carrier protein] => Nicotinamide adenine dinucleotide phosphate + Octanoyl-ACP (n-C8:0ACP) | cytosol | 2.3.1.86 | - | -
D-alanine-D-alanine ligase (reversible) | 2 ala-D + ATP C10H12N5O13P3 <=> ADP C10H12N5O10P2 + H+ + D-Alanyl-D-alanine + Phosphate | cytosol | 6.3.2.4 | - | -
UDP-N-acetylmuramoyl-L-alanyl-D-glutamyl-meso-2,6-diaminopimeloyl-D-alanyl-D-alanine synthetase | D-Alanyl-D-alanine + ATP C10H12N5O13P3 + UDP-N-acetylmuramoyl-L-alanyl-D-gamma-glutamyl-meso-2,6-diaminopimelate => ADP C10H12N5O10P2 + H+ + Phosphate + UDP-N-acetylmuramoyl-L-alanyl-D-glutamyl-meso-2,6-diaminopimeloyl-D-alanyl-D-alanine | cytosol | 6.3.2.10 | - | -
Phospho-N-acetylmuramoyl-pentapeptide-transferase (meso-2,6-diaminopimelate) | Undecaprenyl phosphate + UDP-N-acetylmuramoyl-L-alanyl-D-glutamyl-meso-2,6-diaminopimeloyl-D-alanyl-D-alanine => Undecaprenyl-diphospho-N-acetylmuramoyl-L-alanyl-D-glutamyl-meso-2,6-diaminopimeloyl-D-alanyl-D-alanine + UMP C9H11N2O9P | cytosol | 2.7.8.13 | - | -
UDP-N-acetylglucosamine-N-acetylmuramyl-(pentapeptide)pyrophosphoryl-undecaprenol N-acetylglucosamine transferase | UDP-N-acetyl-D-glucosamine + Undecaprenyl-diphospho-N-acetylmuramoyl-L-alanyl-D-glutamyl-meso-2,6-diaminopimeloyl-D-alanyl-D-alanine => H+ + Undecaprenyl-diphospho-N-acetylmuramoyl-(N-acetylglucosamine)-L-ala-D-glu-meso-2,6-diaminopimeloyl-D-ala-D-ala + UDP C9H11N2O12P2 | cytosol | 2.4.1.227 | - | -
Enoyl-[acyl-carrier-protein] reductase (NADH) (n-C10:0) | H+ + Nicotinamide adenine dinucleotide - reduced + Trans-Dec-2-enoyl-[acyl-carrier protein] => Decanoyl-ACP (n-C10:0ACP) + Nicotinamide adenine dinucleotide | cytosol | 2.3.1.- | - | -
Enoyl-[acyl-carrier-protein] reductase (NADPH) (n-C16:0) | H+ + Nicotinamide adenine dinucleotide phosphate - reduced + Trans-Hexadec-2-enoyl-[acyl-carrier protein] => Nicotinamide adenine dinucleotide phosphate + Palmitoyl-ACP (n-C16:0ACP) | cytosol | 1.3.1.10 | - | -
3-oxoacyl-[acyl-carrier-protein] synthase (n-C18:0) | H+ + Malonyl-[acyl-carrier protein] + Palmitoyl-ACP (n-C16:0ACP) => CO2 + 3-Oxooctadecanoyl-[acyl-carrier protein] + ACP | cytosol | 2.3.1.41 | - | -
3-oxoacyl-[acyl-carrier-protein] reductase (n-C18:0) | 3-Oxooctadecanoyl-[acyl-carrier protein] + H+ + Nicotinamide adenine dinucleotide phosphate - reduced <=> (R)-3-Hydroxyoctadecanoyl-[acyl-carrier protein] + Nicotinamide adenine dinucleotide phosphate | cytosol | 1.1.1.100 | - | -
3-hydroxyacyl-[acyl-carrier-protein] dehydratase (n-C18:0) | (R)-3-Hydroxyoctadecanoyl-[acyl-carrier protein] => Trans-octadec-2-enoyl-[acyl-carrier protein] + H2O | cytosol | 2.3.1.-, 4.2.1.-, 4.2.1.61 | - | -
Enoyl-[acyl-carrier-protein] reductase (NADH) (n-C18:0) | H+ + Nicotinamide adenine dinucleotide - reduced + Trans-octadec-2-enoyl-[acyl-carrier protein] => Nicotinamide adenine dinucleotide + Octadecanoyl-ACP (n-C18:0ACP) | cytosol | 1.3.1.9 | - | -
Fatty-acyl-ACP hydrolase | H2O + Palmitoyl-ACP (n-C16:0ACP) => H+ + Hexadecanoate (n-C16:0) + ACP | cytosol | 3.1.2.14 | - | -
Enoyl-[acyl-carrier-protein] reductase (NADPH) (n-C4:0) | But-2-enoyl-[acyl-carrier protein] + H+ + Nicotinamide adenine dinucleotide phosphate - reduced => Nicotinamide adenine dinucleotide phosphate + Butyryl-ACP (n-C4:0ACP) | cytosol | 2.3.1.86 | - | -
Ethanolamine ammonia-lyase | Ethanolamine => Ammonium + Acetaldehyde | cytosol | 4.3.1.7 | - | -
Fatty-acyl-ACP hydrolase | H2O + Cis-tetradec-7-enoyl-[acyl-carrier protein] (n-C14:1) => H+ + ACP + Tetradecenoate (n-C14:1) | cytosol | 3.1.2.14 | - | -
Fatty-acid-CoA thioesterase (tetradecanoate) | H2O + Tetradecanoyl-CoA (n-C14:0CoA) => H+ + Tetradecanoate (n-C14:0) + Coenzyme A | cytosol | 3.1.2.2 | - | -
Fatty-acid-CoA thioesterase (hexadecanoate) | H2O + Palmitoyl-CoA (n-C16:0CoA) => H+ + Hexadecanoate (n-C16:0) + Coenzyme A | cytosol | 3.1.2.2, 3.1.2.22 | - | -
Fatty-acid-CoA thioesterase (hexadecenoate) | H2O + Hexadecenoyl-CoA (n-C16:1CoA) => H+ + Hexadecenoate (n-C16:1) + Coenzyme A | cytosol | - | - | -
Fatty-acid-CoA thioesterase (octadecanoate) | H2O + Stearoyl-CoA (n-C18:0CoA) => H+ + Octadecanoate (n-C18:0) + Coenzyme A | cytosol | 3.1.2.2 | - | -
Fatty-acid-CoA ligase (decanoate transport via vectoral Co-A coupling) | ATP C10H12N5O13P3 [cytosol] + Coenzyme A [cytosol] + Decanoate (n-C10:0) [periplasm] + H+ [periplasm] => H+ [cytosol] + Decanoyl-CoA (n-C10:0CoA) [cytosol] + Diphosphate [cytosol] + AMP C10H12N5O7P [cytosol] | several | - | - | -
Fatty-acid-CoA ligase (dodecanoate transport via vectoral Co-A coupling) | ATP C10H12N5O13P3 [cytosol] + Coenzyme A [cytosol] + Dodecanoate (n-C12:0) [periplasm] + H+ [periplasm] => H+ [cytosol] + Diphosphate [cytosol] + AMP C10H12N5O7P [cytosol] + Dodecanoyl-CoA (n-C12:0CoA) [cytosol] | several | - | - | -
Fatty-acid-CoA ligase (octadecenoate transport via vectoral Co-A coupling) | ATP C10H12N5O13P3 [cytosol] + Coenzyme A [cytosol] + H+ [periplasm] + Octadecenoate (n-C18:1) [periplasm] => H+ [cytosol] + Octadecenoyl-CoA (n-C18:1CoA) [cytosol] + Diphosphate [cytosol] + AMP C10H12N5O7P [cytosol] | several | - | - | -
Fatty-acid-CoA ligase (hexanoate transport via vectoral Co-A coupling) | ATP C10H12N5O13P3 [cytosol] + Coenzyme A [cytosol] + H+ [periplasm] + Hexanoate (n-C6:0) [periplasm] => H+ [cytosol] + Hexanoyl-CoA (n-C6:0CoA) [cytosol] + Diphosphate [cytosol] + AMP C10H12N5O7P [cytosol] | several | - | - | -
Fatty-acid-CoA thioesterase (hexanoate) | H2O + Hexanoyl-CoA (n-C6:0CoA) => Hexanoate (n-C6:0) + H+ + Coenzyme A | cytosol | - | - | -
Fatty-acid-CoA ligase (octanoate transport via vectoral Co-A coupling) | ATP C10H12N5O13P3 [cytosol] + Coenzyme A [cytosol] + H+ [periplasm] + Octanoate (n-C8:0) [periplasm] => Octanoyl-CoA (n-C8:0CoA) [cytosol] + H+ [cytosol] + Diphosphate [cytosol] + AMP C10H12N5O7P [cytosol] | several | - | - | -
Fatty-acid-CoA thioesterase (octanoate) | H2O + Octanoyl-CoA (n-C8:0CoA) => H+ + Octanoate (n-C8:0) + Coenzyme A | cytosol | - | - | -
Glucosamine-1-phosphate N-acetyltransferase | Acetyl-CoA + D-Glucosamine 1-phosphate => H+ + N-Acetyl-D-glucosamine 1-phosphate + Coenzyme A | cytosol | 2.3.1.157, 2.3.1.4 | - | -
UDP-N-acetylglucosamine diphosphorylase | N-Acetyl-D-glucosamine 1-phosphate + H+ + UTP C9H11N2O15P3 => UDP-N-acetyl-D-glucosamine + Diphosphate | cytosol | 2.7.7.23 | - | -
UDP-N-acetylglucosamine:undecaprenylphosphate N-acetylglucosamine -1-phosphate transferase | UDP-N-acetyl-D-glucosamine + Undecaprenyl phosphate => Undecaprenyl diphospho N-acetyl-glucosamine + UMP C9H11N2O9P | cytosol | - | - | -
UDP-N-acetyl-D-mannosaminuronic acid transferase | UDP-N-acetyl-D-mannosaminouronate + Undecaprenyl diphospho N-acetyl-glucosamine => H+ + Undecaprenyl-diphospho-N-acetylglucosamine-N-acetylmannosaminuronate + UDP C9H11N2O12P2 | cytosol | 2.4.1.180 | - | -
DTDP-N-4-acetamido-4,6-dideoxy-D-galactose transferase | DTDP-4-acetamido-4,6-dideoxy-D-galactose + Undecaprenyl-diphospho-N-acetylglucosamine-N-acetylmannosaminuronate => H+ + DTDP C10H13N2O11P2 + Undecaprenyl-diphospho N-acetylglucosamine-N-acetylmannosaminuronate-N-acetamido-4,6-dideoxy-D-galactose | cytosol | 2.4.1.325 | - | -
UDP-N-acetylglucosamine 2-epimerase | UDP-N-acetyl-D-glucosamine <=> UDP-N-acetyl-D-mannosamine | cytosol | 5.1.3.14 | - | -
UDP-N-acetyl-D-mannosamine oxidoreductase | H2O + 2 Nicotinamide adenine dinucleotide + UDP-N-acetyl-D-mannosamine => 3 H+ + UDP-N-acetyl-D-mannosaminouronate + 2 Nicotinamide adenine dinucleotide - reduced | cytosol | 1.1.1.336 | - | -
UDP-N-acetylglucosamine 1-carboxyvinyltransferase | Phosphoenolpyruvate + UDP-N-acetyl-D-glucosamine => UDP-N-acetyl-3-O-(1-carboxyvinyl)-D-glucosamine + Phosphate | cytosol | 2.5.1.7 | - | -
Glucose-1-phosphate thymidylyltransferase | DTTP C10H13N2O14P3 + D-Glucose 1-phosphate + H+ => DTDPglucose + Diphosphate | cytosol | 2.7.7.24 | - | -
UTP-glucose-1-phosphate uridylyltransferase (irreversible) | D-Glucose 1-phosphate + H+ + UTP C9H11N2O15P3 => UDPglucose + Diphosphate | cytosol | 2.7.7.64, 2.7.7.9 | - | -
UDPglucose 6-dehydrogenase | H2O + 2 Nicotinamide adenine dinucleotide + UDPglucose => 3 H+ + UDP-D-glucuronate + 2 Nicotinamide adenine dinucleotide - reduced | cytosol | 1.1.1.22 | - | -
Glutamate racemase | glu-D <=> glu-L | cytosol | 5.1.1.3 | - | -
DTDP-4-amino-4,6-dideoxy-D-glucose transaminase | DTDP-4-dehydro-6-deoxy-D-glucose + glu-L => 2-Oxoglutarate + DTDP-4-amino-4,6-dideoxy-D-galactose | cytosol | 2.6.1.59 | - | -
GDP-4-oxo-L-fucose reductase | GDP-4-oxo-L-fucose + H+ + Nicotinamide adenine dinucleotide phosphate - reduced => Nicotinamide adenine dinucleotide phosphate + GDP-L-fucose | cytosol | 1.1.1.271 | - | -
Myo-inositol 1-phosphatase | H2O + mi1p-D => Myo-Inositol + Phosphate | cytosol | 3.1.3.25 | - | -
Phosphoglucosamine mutase | D-Glucosamine 1-phosphate <=> D-Glucosamine 6-phosphate | cytosol | 5.4.2.10 | - | -
Trans-2-decenoyl-ACP isomerase | Trans-Dec-2-enoyl-[acyl-carrier protein] <=> Cis-dec-3-enoyl-[acyl-carrier protein] (n-C10:1) | cytosol | - | - | -
3-oxoacyl-[acyl-carrier-protein] synthase (n-C12:1) | Cis-dec-3-enoyl-[acyl-carrier protein] (n-C10:1) + H+ + Malonyl-[acyl-carrier protein] => CO2 + ACP + 3-oxo-cis-dodec-5-enoyl-[acyl-carrier protein] | cytosol | 2.3.1.41 | - | -
3-oxoacyl-[acyl-carrier-protein] reductase (n-C12:1) | 3-oxo-cis-dodec-5-enoyl-[acyl-carrier protein] + H+ + Nicotinamide adenine dinucleotide phosphate - reduced => Nicotinamide adenine dinucleotide phosphate + (R)-3-hydroxy-cis-dodec-5-enoyl-[acyl-carrier protein] | cytosol | 1.1.1.100 | - | -
3-hydroxyacyl-[acyl-carrier-protein] dehydratase (n-C12:1) | (R)-3-hydroxy-cis-dodec-5-enoyl-[acyl-carrier protein] => Trans-3-cis-5-dodecenoyl-[acyl-carrier protein] + H2O | cytosol | 4.2.1.61 | - | -
Enoyl-[acyl-carrier-protein] reductase (NADPH) (n-C12:1) | H+ + Nicotinamide adenine dinucleotide phosphate - reduced + Trans-3-cis-5-dodecenoyl-[acyl-carrier protein] => Nicotinamide adenine dinucleotide phosphate + Cis-dodec-5-enoyl-[acyl-carrier protein] (n-C12:1) | cytosol | 1.3.1.10 | - | -
3-oxoacyl-[acyl-carrier-protein] synthase (n-C14:1) | Cis-dodec-5-enoyl-[acyl-carrier protein] (n-C12:1) + H+ + Malonyl-[acyl-carrier protein] => CO2 + 3-oxo-cis-myristol-7-eoyl-[acyl-carrier protein] + ACP | cytosol | 2.3.1.41 | - | -
3-oxoacyl-[acyl-carrier-protein] reductase (n-C14:1) | 3-oxo-cis-myristol-7-eoyl-[acyl-carrier protein] + H+ + Nicotinamide adenine dinucleotide phosphate - reduced => Nicotinamide adenine dinucleotide phosphate + (R)-3-hydroxy-cis-myristol-7-eoyl-[acyl-carrier protein] | cytosol | 1.1.1.100 | - | -
3-hydroxyacyl-[acyl-carrier-protein] dehydratase (n-C14:1) | (R)-3-hydroxy-cis-myristol-7-eoyl-[acyl-carrier protein] => H2O + Trans-3-cis-7-myristoleoyl-[acyl-carrier protein] | cytosol | 4.2.1.61 | - | -
DTDP-4-dehydrorhamnose 3,5-epimerase | DTDP-4-dehydro-6-deoxy-D-glucose => DTDP-4-dehydro-6-deoxy-L-mannose | cytosol | 5.1.3.13 | - | -
DTDP-4-dehydrorhamnose reductase | DTDP-4-dehydro-6-deoxy-L-mannose + H+ + Nicotinamide adenine dinucleotide phosphate - reduced => Nicotinamide adenine dinucleotide phosphate + DTDP-L-rhamnose | cytosol | 1.1.1.133 | - | -
UDP-N-acetylmuramoyl-L-alanine synthetase | ala-L + ATP C10H12N5O13P3 + UDP-N-acetylmuramate => ADP C10H12N5O10P2 + H+ + Phosphate + UDP-N-acetylmuramoyl-L-alanine | cytosol | 6.3.2.8 | - | -
UDP-N-acetylmuramoyl-L-alanyl-D-glutamate synthetase | ATP C10H12N5O13P3 + glu-D + UDP-N-acetylmuramoyl-L-alanine => UDP-N-acetylmuramoyl-L-alanyl-D-glutamate + ADP C10H12N5O10P2 + H+ + Phosphate | cytosol | 6.3.2.9 | - | -
Undecaprenyl-diphosphatase (periplasm) | H2O + Undecaprenyl diphosphate => Phosphate + Undecaprenyl phosphate + H+ | periplasm | - | - | -
UDPgalactopyranose mutase | UDPgalactose => UDP-D-galacto-1,4-furanose | cytosol | 5.4.99.9 | - | -
GDP-mannose mannosyl hydrolase | GDP-D-mannose + H2O => H+ + D-Mannose + GDP C10H12N5O11P2 | cytosol | - | - | -
GDP-mannose phyrophosphatase | GDP-D-mannose + H2O => D-Mannose 1-phosphate + 2 H+ + GMP C10H12N5O8P | cytosol | 3.6.1.-, 3.6.1.21 | - | -
Mannose-1-phosphate guanylyltransferase (GDP) | GDP C10H12N5O11P2 + H+ + D-Mannose 1-phosphate => Phosphate + GDP-D-mannose | cytosol | 2.7.7.22 | - | -
GDP-D-mannose dehydratase | GDP-D-mannose => GDP-4-dehydro-6-deoxy-D-mannose + H2O | cytosol | 4.2.1.47 | - | -

Subsystem: Cell Envelope Biosynthesis